28025.0 (lanl/friendlyNets): Arginine and proline metabolism
Organism: Bifidobacterium animalis
16 reactions and 11 genes.
The model file names no subsystems; reactions are grouped by the subsystem or pathway that their identifiers have in BiGG, VMH, KEGG or MetaCyc, so a group may be only a fragment of its pathway.

reaction | equation | compartment | EC | gene rule | PMID
N2-Acetyl-L-ornithine:2-oxoglutarate aminotransferase | 2-Oxoglutarate + N-Acetylornithine <=> 2-Acetamido-5-oxopentanoate + L-Glutamate | cytosol | 2.6.1.11 | UQE63343.1 | -
ATP:L-glutamate 5-phosphotransferase | L-Glutamate + ATP => L-Glutamyl 5-phosphate + ADP | cytosol | 2.7.2.11 | UQE63732.1 | -
L-glutamate-5-semialdehyde:NADP+ 5-oxidoreductase (phosphorylating) | NADPH + H+ + L-Glutamyl 5-phosphate => L-Glutamate5-semialdehyde + NADP + Phosphate | cytosol | 1.2.1.41 | UQE63327.1 | -
L-glutamate 5-semialdehyde dehydratase (spontaneous) | L-Glutamate5-semialdehyde => H2O + H+ + 1-Pyrroline-5-carboxylate | cytosol | - | - | -
L-Proline:NADP+ 5-oxidoreductase | NADP + L-Proline <=> 1-Pyrroline-5-carboxylate + NADPH + 2 H+ | cytosol | 1.5.1.2 | UQE63060.1 | -
L-Proline:NAD+ 5-oxidoreductase | NAD + L-Proline <=> NADH + 2 H+ + 1-Pyrroline-5-carboxylate | cytosol | 1.5.1.2 | UQE63060.1 | -
Acetyl-CoA:L-glutamate N-acetyltransferase | Acetyl-CoA + L-Glutamate => N-Acetyl-L-glutamate + CoA + H+ | cytosol | 2.3.1.1 | UQE63345.1 or UQE63086.1 or UQE63137.1 | -
N2-Acetyl-L-ornithine:L-glutamate N-acetyltransferase | N-Acetylornithine + L-Glutamate <=> Ornithine + N-Acetyl-L-glutamate | cytosol | 2.3.1.35 | UQE63345.1 | -
N2-Acetyl-L-ornithine amidohydrolase | H2O + N-Acetylornithine <=> Acetate + Ornithine | cytosol | 3.5.1.14, 3.5.1.16 | UQE63359.1 | -
N-acetyl-L-citrulline amidohydrolase | N-Acetyl-L-citrulline + H2O <=> Acetate + Citrulline | cytosol | 3.5.1.16 | UQE63359.1 | -
Carbamoyl-phosphate:L-ornithine carbamoyltransferase | Ornithine + Carbamoylphosphate => Phosphate + H+ + Citrulline | cytosol | 2.1.3.3 | UQE63342.1 | -
L-ornithine carboxy-lyase (putrescine-forming) | Ornithine + H+ => CO2 + Putrescine | cytosol | 4.1.1.17 | - | -
carboxyspermidine:NADP+ oxidoreductase | NADPH + H+ + Putrescine + L-Aspartate4-semialdehyde => H2O + NADP + (2S)-2-amino-5-[(3-aminopropyl)amino]pentanoate | cytosol | 1.5.1.-, 1.5.1.43 | - | -
carboxyspermidine carboxy-lyase (spermidine-forming) | (2S)-2-amino-5-[(3-aminopropyl)amino]pentanoate + H+ => CO2 + Spermidine | cytosol | 4.1.1.-, 4.1.1.96 | - | -
ATP:N-acetyl-L-glutamate 5-phosphotransferase | ATP + N-Acetyl-L-glutamate <=> n-acetylglutamyl-phosphate + ADP | cytosol | 2.7.2.8 | UQE63344.1 | -
N-acetyl-L-glutamate-5-semialdehyde:NADP+ 5-oxidoreductase (phosphrylating) | NADPH + H+ + n-acetylglutamyl-phosphate => NADP + Phosphate + 2-Acetamido-5-oxopentanoate | cytosol | 1.2.1.38 | UQE63346.1 | -